HS_578T_Zielinski_2017_core (PhysiCelldFBA/dfba_sbml_models): Citric Acid Cycle
Organism: Homo sapiens
10 reactions and 18 genes.
The model file names no subsystems; reactions are grouped by the subsystem or pathway that their identifiers have in BiGG, VMH, KEGG or MetaCyc, so a group may be only a fragment of its pathway.

1. ATP-Citrate lyase (ACITL), EC 2.3.3.8, 4.1.3.6
   ATP + Citrate + CoA => Acetyl-CoA + ADP + Oxaloacetate + Phosphate  (cytosol)
   Genes: ACLY or ACLY

2. malate dehydrogenase (MDH), EC 1.1.1.299, 1.1.1.37
   H+ + NADH + Oxaloacetate => L-Malate + NAD+  (cytosol)
   Genes: MDH1B or MDH1

3. Succinate--CoA ligase (GDP-forming) (SUCOAS1m), EC 6.2.1.4
   CoA + GTP + Succinate <=> GDP + Phosphate + Succinyl-CoA  (mitochondrion)
   Genes: SUCLG2 and SUCLG1

4. Succinate dehydrogenase (SUCD1m), EC 1.3.5.1
   Ubiquinone-10 + Succinate => Fumarate + Ubiquinol-10  (mitochondrion)
   Genes: SI or MGAM

5. fumarase, mitochondrial (FUMm), EC 4.2.1.2
   Fumarate + H2O <=> L-Malate  (mitochondrion)
   Genes: FH

6. malate dehydrogenase, mitochondrial (MDHm), EC 1.1.1.299, 1.1.1.37
   L-Malate + NAD+ <=> H+ + NADH + Oxaloacetate  (mitochondrion)
   Genes: MDH2

7. citrate synthase (CSm), EC 2.3.3.1, 2.3.3.16, 2.3.3.3
   Acetyl-CoA + H2O + Oxaloacetate => Citrate + CoA + H+  (mitochondrion)
   Genes: CS or CS

8. Aconitate hydratase (ACONTm), EC 4.2.1.3
   Citrate <=> Isocitrate  (mitochondrion)
   Genes: ACO2

9. Isocitrate dehydrogenase (NAD+) (ICDHxm), EC 1.1.1.286, 1.1.1.41
   Isocitrate + NAD+ => 2-Oxoglutarate + CO2 + NADH  (mitochondrion)
   Genes: (IDH3A and IDH3B and IDH3G) or (IDH3A and IDH3B and IDH3G) or (IDH3A and IDH3B and IDH3G) or (IDH3A and IDH3B and IDH3G) or (IDH3A and IDH3B and IDH3G) or (IDH3A and IDH3B and IDH3G)

10. 2-oxoglutarate dehydrogenase (AKGDm), EC 1.2.1.52, 1.2.4.2, 1.8.1.4
   2-Oxoglutarate + CoA + NAD+ => CO2 + NADH + Succinyl-CoA  (mitochondrion)
   Genes: (DLD and PDHX and DLST and OGDH) or (DLD and PDHX and DLST and OGDH)

Genes: ACLY, ACO2, DLD, PDHX, DLST, OGDH, CS, FH, IDH3A, IDH3B, IDH3G, MDH1B, MDH1, MDH2, SUCLG2, SUCLG1, SI, MGAM